Metabolic pathways - Helicoverpa armigera (cotton bollworm) (part 6 of 8)
KEGG pathway haw01100
Organism: Helicoverpa armigera (cotton bollworm) (Eukaryotes > Animals > Insects > Lepidoptera)
The steps and any description are KEGG's general ones. This genome's genes are matched to them by orthology.

Further reactions
  Deoxyadenosine <=> Deoxyinosine. Deoxyadenosine + H2O <=> Deoxyinosine + Ammonia (R02556, EC 3.5.4.4). Catalysed by adenosine deaminase CECR1: 110375621, 110375623, 110375629.
  dAMP <=> Deoxyadenosine. ATP + Deoxyadenosine <=> ADP + dAMP (R02089, EC 2.7.1.145). Catalysed by deoxynucleoside kinase: 110377523.
  Sulfite <=> Sulfate. Sulfite + Oxygen + H2O <=> Sulfate + Hydrogen peroxide (R00533, EC 1.8.3.1). Catalysed by sulfite oxidase: shop (126053602).
  Hydrogen sulfide <=> S-Sulfanylglutathione. Hydrogen sulfide + Glutathione + Quinone <=> S-Sulfanylglutathione + Hydroquinone (R11929, EC 1.8.5.8). Catalysed by eukaryotic sulfide quinone oxidoreductase: Sqor (110372031).
  S-Sulfanylglutathione <=> Sulfite. S-Sulfanylglutathione + Oxygen + H2O <=> Glutathione + Sulfite (R08678, EC 1.13.11.18). Catalysed by sulfur dioxygenase: 110384575.
  1-(5'-Phosphoribosyl)-5-amino-4-imidazolecarboxamide <=> 5-Amino-4-imidazolecarboxyamide. 1-(5'-Phosphoribosyl)-5-amino-4-imidazolecarboxamide + Diphosphate <=> 5-Amino-4-imidazolecarboxyamide + 5-Phospho-alpha-D-ribose 1-diphosphate (R04378, EC 2.4.2.7). Catalysed by adenine phosphoribosyltransferase: Aprt.
  IMP <=> GMP. IMP + Ammonia + NADP+ <=> GMP + NADPH + H+ (R01134, EC 1.7.1.7). Catalysed by GMP reductase: 110381958.
  Dimethylallyl diphosphate <=> tRNA containing 6-isopentenyladenosine. Dimethylallyl diphosphate + tRNA adenine <=> Diphosphate + tRNA containing 6-isopentenyladenosine (R01122, EC 2.5.1.75). Catalysed by tRNA dimethylallyltransferase: 110373686.
  3-Methyl-2-oxobutanoic acid <=> [Dihydrolipoyllysine-residue (2-methylpropanoyl)transferase] S-(2-methylpropanoyl)dihydrolipoyllysine. 3-Methyl-2-oxobutanoic acid + Enzyme N6-(lipoyl)lysine <=> [Dihydrolipoyllysine-residue (2-methylpropanoyl)transferase] S-(2-methylpropanoyl)dihydrolipoyllysine + CO2 (R01701, EC 1.2.4.4). Catalysed by 2-oxoisovalerate dehydrogenase E1 component subunit alpha: BckdhA; 2-oxoisovalerate dehydrogenase E1 component subunit beta: BckdhB.
  2-Oxobutanoate <=> 2-(alpha-Hydroxypropyl)thiamine diphosphate. 2-Oxobutanoate + Thiamin diphosphate <=> 2-(alpha-Hydroxypropyl)thiamine diphosphate + CO2 (R10996, EC 1.2.4.4). Catalysed by 2-oxoisovalerate dehydrogenase E1 component subunit alpha: BckdhA; 2-oxoisovalerate dehydrogenase E1 component subunit beta: BckdhB.
  2-(alpha-Hydroxypropyl)thiamine diphosphate <=> Enzyme N6-(S-propyldihydrolipoyl)lysine. 2-(alpha-Hydroxypropyl)thiamine diphosphate + Enzyme N6-(lipoyl)lysine <=> Enzyme N6-(S-propyldihydrolipoyl)lysine + Thiamin diphosphate (R10997, EC 1.2.4.4). Catalysed by 2-oxoisovalerate dehydrogenase E1 component subunit alpha: BckdhA; 2-oxoisovalerate dehydrogenase E1 component subunit beta: BckdhB.
  (S)-3-Methyl-2-oxopentanoic acid <=> [Dihydrolipoyllysine-residue (2-methylpropanoyl)transferase] S-(2-methylbutanoyl)dihydrolipoyllysine. (S)-3-Methyl-2-oxopentanoic acid + Enzyme N6-(lipoyl)lysine <=> [Dihydrolipoyllysine-residue (2-methylpropanoyl)transferase] S-(2-methylbutanoyl)dihydrolipoyllysine + CO2 (R04225, EC 1.2.4.4). Catalysed by 2-oxoisovalerate dehydrogenase E1 component subunit alpha: BckdhA; 2-oxoisovalerate dehydrogenase E1 component subunit beta: BckdhB.
  (S)-2-Methylbutanoyl-CoA <=> [Dihydrolipoyllysine-residue (2-methylpropanoyl)transferase] S-(2-methylbutanoyl)dihydrolipoyllysine. (S)-2-Methylbutanoyl-CoA + Enzyme N6-(dihydrolipoyl)lysine <=> CoA + [Dihydrolipoyllysine-residue (2-methylpropanoyl)transferase] S-(2-methylbutanoyl)dihydrolipoyllysine (R03174, EC 2.3.1.168). Catalysed by 2-oxoisovalerate dehydrogenase E2 component (dihydrolipoyl transacylase): Dbct.
  alpha-D-Glucose <=> D-Fructose (R00878, EC 5.3.1.5). Catalysed by xylose isomerase: 110375573.
  D-Fructose <=> D-Fructose 6-phosphate. ATP + D-Fructose <=> ADP + D-Fructose 6-phosphate (R00760, EC 2.7.1.1). Catalysed by hexokinase: Hex-A, 110382227.
  D-Fructose 1-phosphate <=> Glycerone phosphate. D-Fructose 1-phosphate <=> Glycerone phosphate + D-Glyceraldehyde (R02568, EC 4.1.2.13). Catalysed by fructose-bisphosphate aldolase, class I: Ald1, 110380069.
  beta-D-Glucose <=> beta-D-Glucose 6-phosphate. ATP + beta-D-Glucose <=> ADP + beta-D-Glucose 6-phosphate (R01600, EC 2.7.1.1). Catalysed by hexokinase: Hex-A, 110382227.
  beta-D-Glucose <=> beta-D-Glucose 6-phosphate. beta-D-Glucose + ADP <=> beta-D-Glucose 6-phosphate + AMP (R09086, EC 2.7.1.147). Catalysed by ADP-dependent glucokinase: 110372149.
  alpha-D-Glucose 6-phosphate <=> alpha-D-Glucose. alpha-D-Glucose 6-phosphate + H2O <=> alpha-D-Glucose + Orthophosphate (R01788, EC 3.1.3.9). Catalysed by glucose-6-phosphatase: G6P (110373763).
  CMP <=> Cytidine. CMP + H2O <=> Cytidine + Orthophosphate (R00511, EC 3.1.3.91). Catalysed by 7-methylguanosine nucleotidase: cN-IIIB (110375200).
  Cytidine <=> Uridine. Cytidine + H2O <=> Uridine + Ammonia (R01878, EC 3.5.4.5). Catalysed by cytidine deaminase: 110375790.
  Malonate <=> Malonyl-CoA. ATP + Malonate + CoA <=> AMP + Diphosphate + Malonyl-CoA (R12300, EC 6.2.1.76, 6.2.1.-). Catalysed by malonyl-CoA/methylmalonyl-CoA synthetase: Acsf3.
  Uracil <=> Pseudouridine 5'-phosphate. Uracil + D-Ribose 5-phosphate <=> Pseudouridine 5'-phosphate + H2O (R01055, EC 4.2.1.70). Catalysed by pseudouridylate synthase / pseudouridine kinase: 110374471.
  CMP <=> Cytidine. ATP + Cytidine <=> ADP + CMP (R00513, EC 2.7.1.48). Catalysed by uridine kinase: l(2)k01209 (110375570), Uck (126054899).
  CMP <=> Cytidine. UTP + Cytidine <=> UDP + CMP (R00516). Catalysed by uridine kinase: l(2)k01209, Uck.
  CMP <=> Cytidine. GTP + Cytidine <=> GDP + CMP (R00517, EC 2.7.1.48). Catalysed by uridine kinase: l(2)k01209, Uck.
  CMP <=> Cytidine. dATP + Cytidine <=> dADP + CMP (R01548). Catalysed by uridine kinase: l(2)k01209, Uck.
  CMP <=> Cytidine. dGTP + Cytidine <=> dGDP + CMP (R02091). Catalysed by uridine kinase: l(2)k01209, Uck.
  CMP <=> Cytidine. dCTP + Cytidine <=> dCDP + CMP (R02371). Catalysed by uridine kinase: l(2)k01209, Uck.
  CMP <=> Cytidine. dUTP + Cytidine <=> dUDP + CMP (R02372). Catalysed by uridine kinase: l(2)k01209, Uck.
  CDP <=> CMP. ATP + CMP <=> ADP + CDP (R00512, EC 2.7.4.14). Catalysed by UMP-CMP kinase: Dak1.
  dUMP <=> dCMP. dCMP + H2O <=> dUMP + Ammonia (R01663, EC 3.5.4.12). Catalysed by dCMP deaminase: 110376342.
  D-Proline <=> 1-Pyrroline-2-carboxylate. D-Proline + Oxygen <=> 1-Pyrroline-2-carboxylate + Hydrogen peroxide (R02894, EC 1.4.3.3). Catalysed by D-amino-acid oxidase: Daao2.
  L-Serine <=> 5,10-Methylenetetrahydromethanopterin. L-Serine + 5,6,7,8-Tetrahydromethanopterin <=> 5,10-Methylenetetrahydromethanopterin + Glycine + H2O (R09099, EC 2.1.2.1). Catalysed by glycine hydroxymethyltransferase: Shmt.
  Chitin <=> N-Acetyl-D-glucosamine. Chitin + H2O <=> N-Acetyl-D-glucosamine + Chitin (R01206, EC 3.2.1.14). Catalysed by chitinase: Cht11 (110376874).
  Chitin <=> Chitobiose. Chitin + H2O <=> Chitobiose + Chitin (R02334, EC 3.2.1.14). Catalysed by chitinase: Cht11.
  Chitobiose <=> N-Acetyl-D-glucosamine. Chitobiose + H2O <=> 2 N-Acetyl-D-glucosamine (R00022, EC 3.2.1.52). Catalysed by hexosaminidase: Hexo2, Hexo1, 110384543.
  Uroporphyrinogen I <=> Coproporphyrinogen I. Uroporphyrinogen I <=> Coproporphyrinogen I + 4 CO2 (R04972, EC 4.1.1.37). Catalysed by uroporphyrinogen decarboxylase: Urod.
  Heme <=> Biliverdin. Heme + 3 [Reduced NADPH---hemoprotein reductase] + 3 Oxygen <=> Biliverdin + CO + Fe2+ + 3 [Oxidized NADPH---hemoprotein reductase] + 3 H2O (R00311, EC 1.14.14.18). Catalysed by heme oxygenase 2: Ho (110382722).
  Heme <=> Cytochrome c. Cytochrome c <=> Apocytochrome c + Heme (R02480, EC 4.4.1.17). Catalysed by cytochrome c heme-lyase: Cchl (110384079).
  Heme <=> Heme O. Heme + H2O + trans,trans-Farnesyl diphosphate <=> Heme O + Diphosphate (R07411, EC 2.5.1.141). Catalysed by heme o synthase: Cox10 (110378724).
  Heme O <=> Heme A. Heme O + H2O + 2 Acceptor <=> Heme A + 2 Reduced acceptor (R07412, EC 1.17.99.9). Catalysed by heme a synthase: 110377864.
  L-Proline <=> Hydroxyproline. L-Proline + 2-Oxoglutarate + Oxygen <=> Hydroxyproline + Succinate + CO2 (R01252, EC 1.14.11.2). Catalysed by prolyl 4-hydroxylase: PH4alphaEFB (110370688).
  alpha-D-Ribose 1-phosphate <=> D-Ribose 5-phosphate (R01057, EC 5.4.2.2, 5.4.2.7). Catalysed by phosphoglucomutase: Pgm1; phosphoglucomutase / phosphopentomutase: Pgm2a.
  UMP <=> Uridine. UTP + Uridine <=> UDP + UMP (R00967). Catalysed by uridine kinase: l(2)k01209, Uck.
  UMP <=> Uridine. GTP + Uridine <=> GDP + UMP (R00968, EC 2.7.1.48). Catalysed by uridine kinase: l(2)k01209, Uck.
  UMP <=> Uridine. ITP + Uridine <=> IDP + UMP (R00970). Catalysed by uridine kinase: l(2)k01209, Uck.
  UMP <=> Uridine. dGTP + Uridine <=> dGDP + UMP (R01880). Catalysed by uridine kinase: l(2)k01209, Uck.
  UMP <=> Uridine. dTTP + Uridine <=> dTDP + UMP (R02097). Catalysed by uridine kinase: l(2)k01209, Uck.
  UMP <=> Uridine. dCTP + Uridine <=> dCDP + UMP (R02327). Catalysed by uridine kinase: l(2)k01209, Uck.
  UMP <=> Uridine. dUTP + Uridine <=> dUDP + UMP (R02332). Catalysed by uridine kinase: l(2)k01209, Uck.
  Riboflavin <=> FMN. FMN + H2O <=> Riboflavin + Orthophosphate (R00548, EC 3.1.3.2). Catalysed by low molecular weight phosphotyrosine protein phosphatase: 110378571; lysosomal acid phosphatase: 110371747, 110373517.
  Thiamin diphosphate <=> Thiamin monophosphate. Thiamin diphosphate + H2O <=> Thiamin monophosphate + Orthophosphate (R00615, EC 3.6.1.15). Catalysed by nucleoside-triphosphatase: 110377958.
  1-Phosphatidyl-D-myo-inositol <=> Inositol 1-phosphate. 1-Phosphatidyl-D-myo-inositol + H2O <=> Inositol 1-phosphate + 1,2-Diacyl-sn-glycerol (R03332, EC 3.1.4.11). Catalysed by phosphatidylinositol phospholipase C, gamma-1: sl; phosphatidylinositol phospholipase C, beta: norpA, Plc21C; phosphatidylinositol phospholipase C, epsilon: 110381414.
  Inositol 1-phosphate <=> myo-Inositol. Inositol 1-phosphate + H2O <=> myo-Inositol + Orthophosphate (R01185, EC 3.1.3.25). Catalysed by myo-inositol-1(or 4)-monophosphatase: 110378039.
  myo-Inositol <=> 2,4,6/3,5-Pentahydroxycyclohexanone. myo-Inositol + NAD+ <=> 2,4,6/3,5-Pentahydroxycyclohexanone + NADH + H+ (R01183, EC 1.1.1.18). Catalysed by myo-inositol 2-dehydrogenase / D-chiro-inositol 1-dehydrogenase: 110372336.
  myo-Inositol + CDP-diacylglycerol <=> 1-Phosphatidyl-D-myo-inositol. CDP-diacylglycerol + myo-Inositol <=> CMP + 1-Phosphatidyl-D-myo-inositol (R01802, EC 2.7.8.11). Catalysed by CDP-diacylglycerol--inositol 3-phosphatidyltransferase: Pis (110370776).
  1-Phosphatidyl-D-myo-inositol <=> 1-Phosphatidyl-1D-myo-inositol 3-phosphate. ATP + 1-Phosphatidyl-D-myo-inositol <=> ADP + 1-Phosphatidyl-1D-myo-inositol 3-phosphate (R03362, EC 2.7.1.137, 2.7.1.154). Catalysed by phosphatidylinositol 3-kinase: Pi3K59F (110379084); phosphatidylinositol-4-phosphate 3-kinase: Pi3K68D (110378347).
  1-Phosphatidyl-D-myo-inositol <=> 1-Phosphatidyl-1D-myo-inositol 3-phosphate. 1-Phosphatidyl-1D-myo-inositol 3-phosphate + H2O <=> 1-Phosphatidyl-D-myo-inositol + Orthophosphate (R03363, EC 3.1.3.67). Catalysed by phosphatidylinositol-3,4,5-trisphosphate 3-phosphatase and dual-specificity protein phosphatase PTEN: Pten (110373249).
  1-Phosphatidyl-D-myo-inositol <=> 1-Phosphatidyl-1D-myo-inositol 4-phosphate. 1-Phosphatidyl-1D-myo-inositol 4-phosphate + H2O <=> 1-Phosphatidyl-D-myo-inositol + Orthophosphate (R11680, EC 3.1.3.-). Catalysed by phosphatidylinositol 4-phosphatase: Sac1 (110379147); phosphatidylinositol 4-phosphatase: sp3 (110373558).
  1-Phosphatidyl-1D-myo-inositol 4-phosphate <=> 1-Phosphatidyl-D-myo-inositol 4,5-bisphosphate. 1-Phosphatidyl-D-myo-inositol 4,5-bisphosphate + H2O <=> 1-Phosphatidyl-1D-myo-inositol 4-phosphate + Orthophosphate (R04404, EC 3.1.3.36). Catalysed by inositol polyphosphate 5-phosphatase INPP5B/F: Ocrl (110381194); synaptojanin: Synj (110371599).
  1-Phosphatidyl-1D-myo-inositol 4-phosphate <=> 1-Phosphatidyl-1D-myo-inositol 3,4-bisphosphate. ATP + 1-Phosphatidyl-1D-myo-inositol 4-phosphate <=> ADP + 1-Phosphatidyl-1D-myo-inositol 3,4-bisphosphate (R05795, EC 2.7.1.154). Catalysed by phosphatidylinositol-4-phosphate 3-kinase: Pi3K68D.
  1-Phosphatidyl-1D-myo-inositol 3,4-bisphosphate <=> 1-Phosphatidyl-1D-myo-inositol 3-phosphate. 1-Phosphatidyl-1D-myo-inositol 3,4-bisphosphate + H2O <=> 1-Phosphatidyl-1D-myo-inositol 3-phosphate + Orthophosphate (R07299, EC 3.1.3.66). Catalysed by inositol polyphosphate-4-phosphatase: 110373021.
  (GlcN)1 (Ino(acyl)-P)1 (Man)3 (EtN)1 (P)1 <=> (GlcN)1 (Ino(acyl)-P)1 (Man)4 (EtN)1 (P)1. Dolichyl phosphate D-mannose + G00149 <=> Dolichyl phosphate + G00140 (R07129, EC 2.4.1.-). Catalysed by GPI mannosyltransferase 4: PIG-Z (110372939).
  (GlcN)1 (Ino(acyl)-P)1 (Man)4 (EtN)1 (P)1 <=> (GlcN)1 (Ino(acyl)-P)1 (Man)4 (EtN)2 (P)2. Phosphatidylethanolamine + G00140 <=> 1,2-Diacyl-sn-glycerol + G00141 (R05923, EC 2.7.-.-). Catalysed by GPI ethanolamine phosphate transferase 2/3 subunit F: PIG-F; GPI ethanolamine phosphate transferase 3 subunit O: PIG-O.
  (GlcN)1 (Ino(acyl)-P)1 (Man)4 (EtN)2 (P)2 <=> (GlcN)1 (Ino(acyl)-P)1 (Man)4 (EtN)3 (P)3. Phosphatidylethanolamine + G00141 <=> 1,2-Diacyl-sn-glycerol + G00151 (R05924, EC 2.7.-.-). Catalysed by GPI ethanolamine phosphate transferase 2/3 subunit F: PIG-F; ethanolamine phosphate transferase 2 subunit G: PIG-G.
  2-Polyprenyl-6-methoxyphenol <=> 2-Polyprenyl-6-methoxy-1,4-benzoquinone. 2-Polyprenyl-6-methoxyphenol + Oxygen <=> 2-Polyprenyl-6-methoxy-1,4-benzoquinone + H2O (R08773, EC 1.14.13.-). Catalysed by 4-hydroxy-3-polyprenylbenzoate 5-hydroxylase / 2-methoxy-6-polyprenylphenol 4-hydroxylase: Coq6.
  2-Polyprenyl-6-methoxy-1,4-benzoquinone <=> 2-Polyprenyl-3-methyl-6-methoxy-1,4-benzoquinone. 2-Polyprenyl-6-methoxy-1,4-benzoquinone + S-Adenosyl-L-methionine <=> 2-Polyprenyl-3-methyl-6-methoxy-1,4-benzoquinone + S-Adenosyl-L-homocysteine (R08774). Catalysed by 2-methoxy-6-polyprenyl-1,4-benzoquinol methylase: Coq5.
  2-Polyprenyl-3-methyl-6-methoxy-1,4-benzoquinone <=> 2-Polyprenyl-3-methyl-5-hydroxy-6-methoxy-1,4-benzoquinone. 2-Polyprenyl-3-methyl-6-methoxy-1,4-benzoquinone + Reduced acceptor + Oxygen <=> 2-Polyprenyl-3-methyl-5-hydroxy-6-methoxy-1,4-benzoquinone + Acceptor + H2O (R08775, EC 1.14.13.-). Catalysed by 3-demethoxyubiquinol 3-hydroxylase: Coq7.
  L-Homocysteine <=> L-Methionine. S-Methyl-L-methionine + L-Homocysteine <=> 2 L-Methionine (R11063, EC 2.1.1.10). Catalysed by homocysteine S-methyltransferase: 110380363.
  Sucrose <=> D-Glucose + D-Fructose. Sucrose + H2O <=> D-Fructose + D-Glucose (R00801, EC 3.2.1.20). Catalysed by alpha-glucosidase: 110376984; lysosomal alpha-glucosidase: 110384254.
  alpha,alpha-Trehalose <=> D-Glucose. alpha,alpha-Trehalose + H2O <=> 2 D-Glucose (R00010, EC 3.2.1.28). Catalysed by alpha,alpha-trehalase: Treh-2 (110379944).
  UDP-glucose <=> alpha,alpha'-Trehalose 6-phosphate. UDP-glucose + alpha-D-Glucose 6-phosphate <=> UDP + alpha,alpha'-Trehalose 6-phosphate (R02737, EC 2.4.1.15). Catalysed by trehalose 6-phosphate synthase/phosphatase: Tps1 (110384335).
  alpha,alpha'-Trehalose 6-phosphate <=> alpha,alpha-Trehalose. alpha,alpha'-Trehalose 6-phosphate + H2O <=> alpha,alpha-Trehalose + Orthophosphate (R02778, EC 3.1.3.12). Catalysed by trehalose 6-phosphate synthase/phosphatase: Tps1.
  UDP-glucuronate <=> D-Glucuronate. UDP-glucuronate + H2O <=> UDP + D-Glucuronate (R08615, EC 2.4.1.17). Catalysed by glucuronosyltransferase: Ugt2, UGT39B1, 110376829, 110378150, 110380822, 110381618, 110382664, 110382749, 110382752, 110382754, 110382758, 110382762, 110384370, UGT43B1, 126055421, 135116581.
  D-Glucuronolactone <=> D-Glucarate. D-Glucuronolactone + NAD+ + 2 H2O <=> D-Glucarate + NADH + H+ (R02957, EC 1.2.1.3). Catalysed by aldehyde dehydrogenase (NAD+): 110370693, 110370694, Aldh-III, 110384035, 110384036, Aldh; aldehyde dehydrogenase family 7 member A1: Aldh7A1.
  (GlcNAc)3 (Man)3 (Asn)1 <=> (GlcNAc)3 (LFuc)1 (Man)3 (Asn)1. GDP-L-fucose + G00014 <=> GDP + G10770 (R09319, EC 2.4.1.68). Catalysed by glycoprotein 6-alpha-L-fucosyltransferase: FucT6.
  (Gal)1 (GlcNAc)3 (LFuc)1 (Man)3 (Asn)1 <=> (Gal)1 (GlcNAc)2 (LFuc)1 (Man)3 (Asn)1. G13057 + H2O <=> N-Acetyl-D-glucosamine + G13058 (R09323, EC 3.2.1.52). Catalysed by hexosaminidase: 110377157.
  (Gal)1 (GlcNAc)2 (LFuc)1 (Man)3 (Asn)1 <=> (Gal)1 (GlcNAc)2 (LFuc)2 (Man)3 (Asn)1. GDP-L-fucose + G13058 <=> GDP + G13059 (R09324, EC 2.4.1.-). Catalysed by alpha-1,3-fucosyltransferase: 110376335.
  (GlcNAc)3 (LFuc)1 (Man)3 (Asn)1 <=> (GlcNAc)3 (LFuc)2 (Man)3. GDP-L-fucose + G10770 <=> GDP + G05477 (R11318, EC 2.4.1.214). Catalysed by glycoprotein 3-alpha-L-fucosyltransferase: FucTA (110377270).
  (GlcNAc)4 (Man)3 (Xyl)1 (Asn)1 <=> (GlcNAc)4 (LFuc)1 (Man)3 (Xyl)1 (Asn)1. GDP-L-fucose + G00179 <=> GDP + G13056 (R09318, EC 2.4.1.214). Catalysed by glycoprotein 3-alpha-L-fucosyltransferase: FucTA.
  Indole-3-acetaldehyde <=> Indole-3-acetate. Indole-3-acetaldehyde + NAD+ + H2O <=> Indole-3-acetate + NADH + H+ (R02678, EC 1.2.1.3). Catalysed by aldehyde dehydrogenase (NAD+): 110370693, 110370694, Aldh-III, 110384035, 110384036, Aldh; aldehyde dehydrogenase family 7 member A1: Aldh7A1.
  L-Formylkynurenine <=> Formylanthranilate. L-Formylkynurenine + H2O <=> Formylanthranilate + L-Alanine (R03936, EC 3.7.1.3). Catalysed by kynureninase: Kynu.
  Formylanthranilate <=> Anthranilate. Formylanthranilate + H2O <=> Formate + Anthranilate (R00988, EC 3.5.1.9). Catalysed by arylformamidase: Kfase.
  Anthranilate <=> L-Kynurenine. L-Kynurenine + H2O <=> Anthranilate + L-Alanine (R00987, EC 3.7.1.3). Catalysed by kynureninase: Kynu.
  L-Kynurenine <=> 4-(2-Aminophenyl)-2,4-dioxobutanoate. L-Kynurenine + 2-Oxoglutarate <=> 4-(2-Aminophenyl)-2,4-dioxobutanoate + L-Glutamate (R01956, EC 2.6.1.7). Catalysed by kynurenine---oxoglutarate transaminase / cysteine-S-conjugate beta-lyase / glutamine---phenylpyruvate transaminase: Kyat; kynurenine/2-aminoadipate aminotransferase: 110378047.
  3-Hydroxyanthranilate <=> Cinnavalininate. 2 3-Hydroxyanthranilate + 4 Oxygen <=> Cinnavalininate + 2 Superoxide + 2 Hydrogen peroxide + 2 H+ (R02670, EC 1.11.1.6). Catalysed by catalase: Cat.
  Nicotinate D-ribonucleotide <=> Nicotinate. Nicotinate D-ribonucleotide + Diphosphate + ADP + Orthophosphate <=> Nicotinate + 5-Phospho-alpha-D-ribose 1-diphosphate + ATP + H2O + H+ (R01724, EC 6.3.4.21). Catalysed by nicotinate phosphoribosyltransferase: Naprt (110378903).
  Nicotinate D-ribonucleotide <=> Nicotinate D-ribonucleoside. Nicotinate D-ribonucleotide + ADP <=> Nicotinate D-ribonucleoside + ATP (R03347, EC 2.7.1.173). Catalysed by nicotinamide/nicotinate riboside kinase: 110380665.
  NAD+ <=> Nicotinamide. NAD+ + H2O <=> Nicotinamide + ADP-ribose (R00102, EC 3.2.2.6). Catalysed by NAD(+) hydrolase SARM1: Sarm (110369985).
  NAD+ <=> Nicotinamide. NAD+ + Histone N6-acetyl-L-lysine + H2O <=> Nicotinamide + Histone-L-lysine + O-Acetyl-ADP-ribose + H+ (R10633, EC 2.3.1.286). Catalysed by NAD-dependent protein deacetylase sirtuin 2: Sirt2 (110377464); NAD-dependent protein deacetylase/lipoamidase sirtuin 4: Sirt4 (110370778); NAD-dependent protein deacetylase sirtuin 5: 110378146, 110378151, 135118772; NAD-dependent protein deacetylase sirtuin 6: Sirt6 (110384243); NAD-dependent protein deacetylase sirtuin 7: Sirt7 (110381469).
  NAD+ <=> Nicotinamide. NAD+ + Protein N6-acetyl-L-lysine + H2O <=> Nicotinamide + Protein lysine + O-Acetyl-ADP-ribose + H+ (R10634, EC 2.3.1.286). Catalysed by NAD-dependent protein deacetylase sirtuin 2: Sirt2; NAD-dependent protein deacetylase/lipoamidase sirtuin 4: Sirt4; NAD-dependent protein deacetylase sirtuin 5: 110378146, 110378151, 135118772; NAD-dependent protein deacetylase sirtuin 6: Sirt6; NAD-dependent protein deacetylase sirtuin 7: Sirt7.
  NAD+ <=> NADP+. NADPH + NAD+ + H+ <=> NADP+ + NADH + H+ (R13176, EC 7.1.1.1). Catalysed by proton-translocating NAD(P)+ transhydrogenase: 110370178.
  dGDP <=> dGTP. dGTP + Pyruvate <=> dGDP + Phosphoenolpyruvate (R01858, EC 2.7.1.40). Catalysed by pyruvate kinase: 110371962, 110374146, 110374639, 110374703, 110374840, 110383920.
  dGDP <=> dGMP. ATP + dGMP <=> ADP + dGDP (R02090, EC 2.7.4.8). Catalysed by guanylate kinase: 110374071.
  dCDP <=> dCMP. ATP + dCMP <=> ADP + dCDP (R01665, EC 2.7.4.14). Catalysed by UMP-CMP kinase: Dak1.
  Links Enzyme N6-(lipoyl)lysine + 4-Methyl-2-oxopentanoate and [Dihydrolipoyllysine-residue (2-methylpropanoyl)transferase] S-(3-methylbutanoyl)dihydrolipoyllysine. 4-Methyl-2-oxopentanoate + Enzyme N6-(lipoyl)lysine <=> [Dihydrolipoyllysine-residue (2-methylpropanoyl)transferase] S-(3-methylbutanoyl)dihydrolipoyllysine + CO2 (R01702, EC 1.2.4.4). Catalysed by 2-oxoisovalerate dehydrogenase E1 component subunit alpha: BckdhA; 2-oxoisovalerate dehydrogenase E1 component subunit beta: BckdhB.
  4-Aminobutanoate <=> Homocarnosine. Homocarnosine + H2O <=> 4-Aminobutanoate + L-Histidine (R01992, EC 3.4.13.18). Catalysed by cytosolic nonspecific dipeptidase: Cndp2.
  D-Arginine <=> 5-Guanidino-2-oxopentanoate. D-Arginine + H2O + Oxygen <=> 5-Guanidino-2-oxopentanoate + Ammonia + Hydrogen peroxide (R02923, EC 1.4.3.3). Catalysed by D-amino-acid oxidase: Daao2.
  Pyridoxal phosphate <=> Pyridoxamine phosphate. Pyridoxamine phosphate + H2O + Oxygen <=> Pyridoxal phosphate + Ammonia + Hydrogen peroxide (R00277, EC 1.4.3.5). Catalysed by pyridoxamine 5'-phosphate oxidase: Pnpo.
  Pyridoxamine phosphate <=> Pyridoxamine. ATP + Pyridoxamine <=> ADP + Pyridoxamine phosphate (R02493, EC 2.7.1.35). Catalysed by pyridoxine kinase: Pdxk.
  Pyridoxamine phosphate <=> Pyridoxamine. Pyridoxamine + Orthophosphate <=> Pyridoxamine phosphate + H2O (R02494, EC 3.1.3.74). Catalysed by pyridoxal phosphate phosphatase PHOSPHO2: 110380867.
  D-Gluconic acid <=> D-Glucono-1,5-lactone. D-Glucono-1,5-lactone + H2O <=> D-Gluconic acid (R01519, EC 3.1.1.17). Catalysed by gluconolactonase: 110377194, 110377219.
  O-Phospho-L-serine <=> L-Cysteine. O-Phospho-L-serine + Hydrogen sulfide <=> L-Cysteine + Orthophosphate (R07274, EC 2.5.1.47). Catalysed by cysteine synthase: 110370134.
  Androstenedione <=> 5alpha-Androstane-3,17-dione. 5alpha-Androstane-3,17-dione + NADP+ <=> Androstenedione + NADPH + H+ (R10242, EC 1.3.1.22). Catalysed by 3-oxo-5-alpha-steroid 4-dehydrogenase 3 / polyprenol reductase: 110370980.
  Androsterone <=> Androsterone glucuronide. Androsterone + UDP-glucuronate <=> Androsterone glucuronide + UDP (R02478, EC 2.4.1.17). Catalysed by glucuronosyltransferase: Ugt2, UGT39B1, 110376829, 110378150, 110380822, 110381618, 110382664, 110382749, 110382752, 110382754, 110382758, 110382762, 110384370, UGT43B1, 126055421, 135116581.
  Estrone <=> Estradiol-17beta. Estradiol-17beta + NAD+ <=> Estrone + NADH + H+ (R02352, EC 1.1.1.62). Catalysed by 17beta-estradiol 17-dehydrogenase / very-long-chain 3-oxoacyl-CoA reductase: spidey (110381068); 17beta-estradiol 17-dehydrogenase / 3alpha(17beta)-hydroxysteroid dehydrogenase (NAD+) / 3-oxoacyl-[acyl-carrier protein] reductase alpha subunit: 126055089.
  Estriol <=> 16alpha-Hydroxyestrone. Estriol + NAD+ <=> 16alpha-Hydroxyestrone + NADH + H+ (R04681, EC 1.1.1.62). Catalysed by 17beta-estradiol 17-dehydrogenase / very-long-chain 3-oxoacyl-CoA reductase: spidey; 17beta-estradiol 17-dehydrogenase / 3alpha(17beta)-hydroxysteroid dehydrogenase (NAD+) / 3-oxoacyl-[acyl-carrier protein] reductase alpha subunit: 126055089.
  Estriol <=> 16alpha-Hydroxyestrone. Estriol + NADP+ <=> 16alpha-Hydroxyestrone + NADPH + H+ (R04682, EC 1.1.1.62). Catalysed by 17beta-estradiol 17-dehydrogenase / very-long-chain 3-oxoacyl-CoA reductase: spidey; 17beta-estradiol 17-dehydrogenase / 3alpha(17beta)-hydroxysteroid dehydrogenase (NAD+) / 3-oxoacyl-[acyl-carrier protein] reductase alpha subunit: 126055089.
  Estrone <=> Estradiol-17beta. Estradiol-17beta + NADP+ <=> Estrone + NADPH + H+ (R02353, EC 1.1.1.62). Catalysed by 17beta-estradiol 17-dehydrogenase / very-long-chain 3-oxoacyl-CoA reductase: spidey; 17beta-estradiol 17-dehydrogenase / 3alpha(17beta)-hydroxysteroid dehydrogenase (NAD+) / 3-oxoacyl-[acyl-carrier protein] reductase alpha subunit: 126055089.
  Thymidine <=> dTMP. ATP + Thymidine <=> ADP + dTMP (R01567, EC 2.7.1.145). Catalysed by deoxynucleoside kinase: 110377523.
  Thymidine <=> dTMP. dTMP + H2O <=> Thymidine + Orthophosphate (R01569, EC 3.1.3.89). Catalysed by 5'-deoxynucleotidase: 110380852.
  Biotin <=> Biotinyl-5'-AMP. ATP + Biotin <=> Diphosphate + Biotinyl-5'-AMP (R01074, EC 6.3.4.10, 6.3.4.11, 6.3.4.15, 6.3.4.9). Catalysed by biotin---protein ligase: Hcs (110377217).
  Biotinyl-5'-AMP <=> Holo-[carboxylase]. Biotinyl-5'-AMP + Apo-[carboxylase] <=> AMP + Holo-[carboxylase] (R05145, EC 6.3.4.10, 6.3.4.11, 6.3.4.15, 6.3.4.9). Catalysed by biotin---protein ligase: Hcs.
  HCO3- <=> CO2. HCO3- + H+ <=> CO2 + H2O (R10092, EC 4.2.1.1). Catalysed by carbonic anhydrase: 110373790, 110376139, 110379192, 110379193; carbonic anhydrase: CAHbeta (110371320).
  Starch <=> Dextrin. Starch <=> Dextrin + Maltose (R02112, EC 3.2.1.1). Catalysed by alpha-amylase: 110374724.
  Maltodextrin <=> Maltose. Maltodextrin + H2O <=> Maltose (R11262, EC 3.2.1.1). Catalysed by alpha-amylase: 110374724.
  Maltose <=> D-Glucose. Maltose + H2O <=> 2 D-Glucose (R00028, EC 3.2.1.20). Catalysed by alpha-glucosidase: 110376984; lysosomal alpha-glucosidase: 110384254.
  S-Adenosyl-L-homocysteine <=> S-Adenosyl-L-methionine. S-Adenosyl-L-methionine + Glycine <=> S-Adenosyl-L-homocysteine + Sarcosine (R00367, EC 2.1.1.20). Catalysed by glycine N-methyltransferase: 110374194.
  6-Pyruvoyltetrahydropterin <=> 6-Lactoyl-5,6,7,8-tetrahydropterin. 6-Lactoyl-5,6,7,8-tetrahydropterin + NADP+ <=> 6-Pyruvoyltetrahydropterin + NADPH + H+ (R04285, EC 1.1.1.184). Catalysed by carbonyl reductase 1: 110369634, 110371928, 110372428, 110372664, 110376991, 110381163.
  6-Lactoyl-5,6,7,8-tetrahydropterin <=> Tetrahydrobiopterin. Tetrahydrobiopterin + NADP+ <=> 6-Lactoyl-5,6,7,8-tetrahydropterin + NADPH + H+ (R01813, EC 1.1.1.153). Catalysed by sepiapterin reductase: Sptr.
  7,8-Dihydrobiopterin <=> Sepiapterin. 7,8-Dihydrobiopterin + NADP+ <=> Sepiapterin + NADPH + H+ (R02975, EC 1.1.1.153, 1.1.1.184). Catalysed by sepiapterin reductase: Sptr; carbonyl reductase 1: 110369634, 110371928, 110372428, 110372664, 110376991, 110381163.
  Tetrahydrobiopterin <=> 4a-Hydroxytetrahydrobiopterin. L-Phenylalanine + Tetrahydrobiopterin + Oxygen <=> L-Tyrosine + 4a-Hydroxytetrahydrobiopterin (R07211, EC 1.14.16.1). Catalysed by phenylalanine-4-hydroxylase: 110379372.
  4a-Hydroxytetrahydrobiopterin <=> Dihydrobiopterin. 4a-Hydroxytetrahydrobiopterin <=> Dihydrobiopterin + H2O (R04734, EC 4.2.1.96). Catalysed by 4a-hydroxytetrahydrobiopterin dehydratase: Pcd (110373417).
  Tetrahydrobiopterin <=> 4a-Hydroxytetrahydrobiopterin. L-Tyrosine + Tetrahydrobiopterin + Oxygen <=> 3,4-Dihydroxy-L-phenylalanine + 4a-Hydroxytetrahydrobiopterin (R07212, EC 1.14.16.2). Catalysed by tyrosine 3-monooxygenase: ple.
  Tetrahydrobiopterin <=> 4a-Hydroxytetrahydrobiopterin. L-Tryptophan + Tetrahydrobiopterin + Oxygen <=> 5-Hydroxy-L-tryptophan + 4a-Hydroxytetrahydrobiopterin (R07213, EC 1.14.16.4). Catalysed by tryptophan 5-monooxygenase: Trhn.
  6-(1'-Hydroxy-2'-oxopropyl)-tetrahydropterin <=> 6-Pyruvoyltetrahydropterin. 6-(1'-Hydroxy-2'-oxopropyl)-tetrahydropterin + NADP+ <=> 6-Pyruvoyltetrahydropterin + NADPH + H+ (R11763, EC 1.1.1.153). Catalysed by sepiapterin reductase: Sptr.
  Tetrahydrobiopterin <=> 7,8-Dihydrobiopterin. Tetrahydrobiopterin + NADP+ <=> 7,8-Dihydrobiopterin + NADPH + H+ (R11765, EC 1.5.1.3). Catalysed by dihydrofolate reductase: Dhfr.
  N-Acetylneuraminate <=> N-Acetyl-D-mannosamine. N-Acetylneuraminate <=> N-Acetyl-D-mannosamine + Pyruvate (R01811, EC 4.1.3.3). Catalysed by N-acetylneuraminate lyase: 110376430.
  Very-long-chain acyl-CoA <=> Very-long-chain trans-2,3-dehydroacyl-CoA. Very-long-chain acyl-CoA + NADP+ <=> Very-long-chain trans-2,3-dehydroacyl-CoA + NADPH + H+ (R10828, EC 1.3.1.93). Catalysed by very-long-chain enoyl-CoA reductase: Sc2 (110375119).
  Sphinganine <=> Sphinganine 1-phosphate. ATP + Sphinganine <=> ADP + Sphinganine 1-phosphate (R02976, EC 2.7.1.91). Catalysed by sphingosine kinase: 110382443.
  Sphinganine 1-phosphate <=> Ethanolamine phosphate. Sphinganine 1-phosphate <=> Ethanolamine phosphate + Hexadecanal (R02464, EC 4.1.2.27). Catalysed by sphinganine-1-phosphate aldolase: Sply.
  Ethanolamine phosphate <=> Acetaldehyde. Ethanolamine phosphate + H2O <=> Acetaldehyde + Ammonia + Orthophosphate (R00748, EC 4.2.3.2). Catalysed by ethanolamine-phosphate phospho-lyase: 110374579.
  Sphinganine <=> Dihydroceramide. Dihydroceramide + H2O <=> Fatty acid + Sphinganine (R06518, EC 3.5.1.23). Catalysed by neutral ceramidase: CDase, 110382657.
  Sphinganine <=> Sphinganine 1-phosphate. Sphinganine 1-phosphate + H2O <=> Sphinganine + Orthophosphate (R06520, EC 3.1.3.4). Catalysed by phospholipid phosphatase: 110371266, 110371287, 110371290, 110376222, 110376232, 110382844, 135117853, 135117883, 135117886; sphingosine-1-phosphate phosphatase 1: 110376871.
  Phytosphingosine <=> Phytoceramide. Phytoceramide + H2O <=> Fatty acid + Phytosphingosine (R06528, EC 3.5.1.23). Catalysed by neutral ceramidase: CDase, 110382657.
  N-Acylsphingosine <=> Sphingosine. Acyl-CoA + Sphingosine <=> CoA + N-Acylsphingosine (R01496, EC 2.3.1.291). Catalysed by sphingoid base N-palmitoyltransferase: 110380732, 110380734.
